Path2Models BMID000000140840: One carbon pool by folate
Organism: Helicobacter pylori (strain G27)
17 reactions and 10 genes.
The model assigns no subsystems; reactions are grouped by the KEGG pathway of their KEGG reaction, so a group may be only a fragment of its pathway. Arrows are two-way because the pipeline did not curate directions.

- H(+) + (6R)-5,10-methylenetetrahydrofolate + dUMP + NADPH ⇌ dTMP + NADP(+) + (6S)-5,6,7,8-tetrahydrofolate in the intracellular. 5,10-methylenetetrahydrofolate,NADPH:dUMP C-methyltransferase (EC 2.1.1.148), encoded by HPG27_1454 or MetaCyc_GC38_1497_MONOMER.
- (6R)-5,10-methylenetetrahydrofolate + dUMP ⇌ dTMP + dihydrofolate(2-) in the intracellular. 5,10-Methylenetetrahydrofolate:dUMP C-methyltransferase (EC 2.1.1.45), no gene assigned.
- H(+) + dihydrofolate(2-) + NADPH ⇌ NADP(+) + (6S)-5,6,7,8-tetrahydrofolate in the intracellular. 5,6,7,8-tetrahydrofolate:NADP+ oxidoreductase (EC 1.5.1.3), encoded by MetaCyc_GC38_532_MONOMER.
- (6R)-5,10-methylenetetrahydrofolate + NADP(+) ⇌ (6R)-5,10-methenyltetrahydrofolate + NADPH in the intracellular. 5,10-methylenetetrahydrofolate:NADP+ oxidoreductase (EC 1.5.1.5), encoded by HPG27_536 or MetaCyc_GC38_548_MONOMER.
- H2O + (6R)-5,10-methenyltetrahydrofolate ⇌ H(+) + 10-formyltetrahydrofolate(2-) in the intracellular. 5,10-Methenyltetrahydrofolate 5-hydrolase (decyclizing) (EC 3.5.4.9, 6.3.4.3), encoded by HPG27_536 or MetaCyc_GC38_548_MONOMER.
- H2O + 10-formyltetrahydrofolate(2-) ⇌ H(+) + formate + (6S)-5,6,7,8-tetrahydrofolate in the intracellular. 10-Formyltetrahydrofolate amidohydrolase (EC 3.5.1.10), encoded by HPG27_1355 or MetaCyc_GC38_1396_MONOMER.
- ATP + formate + (6S)-5,6,7,8-tetrahydrofolate ⇌ 10-formyltetrahydrofolate(2-) + ADP + phosphate in the intracellular. Formate:tetrahydrofolate ligase (ADP-forming) (EC 3.5.4.9, 6.3.4.3), no gene assigned.
- (6S)-5,6,7,8-tetrahydrofolate + N-formylmethionyl-tRNA(fMet) ⇌ 10-formyltetrahydrofolate(2-) + Met-tRNA(Met) in the intracellular. 10-Formyltetrahydrofolate:L-methionyl-tRNA N-formyltransferase (EC 2.1.2.9), encoded by HPG27_1086.
- H(+) + N(2)-formyl-N(1)-(5-phospho-D-ribosyl)glycinamide(2-) + (6S)-5,6,7,8-tetrahydrofolate ⇌ 10-formyltetrahydrofolate(2-) + N(1)-(5-phospho-D-ribosyl)glycinamide(1-) in the intracellular. 10-Formyltetrahydrofolate:5'-phosphoribosylglycinamide formyltransferase (EC 2.1.2.2), no gene assigned.
- (6R)-5,10-methylenetetrahydrofolate + H2O + glycine ⇌ L-serine + (6S)-5,6,7,8-tetrahydrofolate in the intracellular. 5,10-Methylenetetrahydrofolate:glycine hydroxymethyltransferase (EC 2.1.2.1), encoded by HPG27_169 or MetaCyc_GC38_176_MONOMER.
- D-alanine zwitterion + (6R)-5,10-methylenetetrahydrofolate + H2O ⇌ 2-methylserine zwitterion + (6S)-5,6,7,8-tetrahydrofolate in the intracellular. 5,10-Methylenetetrahydrofolate:D-alanine 2-hydroxymethyltransferase (EC 2.1.2.7), encoded by HPG27_169.
- NH4(+) + dihydrolipoylprotein + (6R)-5,10-methylenetetrahydrofolate ⇌ (6S)-5,6,7,8-tetrahydrofolate + S(8)-aminomethyldihydrolipoylprotein in the intracellular. S-aminomethyldihydrolipoylprotein:(6S)-tetrahydrofolate aminomethyltransferase (ammonia-forming) (EC 2.1.2.10), encoded by HPG27_169.
- L-methionine zwitterion + (6S)-5,6,7,8-tetrahydrofolate ⇌ homocysteine zwitterion + 5-methyltetrahydrofolate(2-) in the intracellular. 5-Methyltetrahydrofolate:L-homocysteine S-methyltransferase (EC 2.1.1.13, 2.1.1.14), no gene assigned.
- 2 H(+) + 2 reduced ferredoxin + (6R)-5,10-methylenetetrahydrofolate ⇌ 2 oxidized ferredoxin + 5-methyltetrahydrofolate(2-) in the intracellular. 5-methyltetrahydrofolate:ferredoxin oxidoreductase (EC 1.5.7.1), no gene assigned.
- H(+) + 5-methyltetrahydrofolate(2-) + dimethyl sulfide ⇌ trimethylsulfonium + (6S)-5,6,7,8-tetrahydrofolate in the intracellular. Trimethylsulfonium:tetrahydrofolate N-methyltransferase (EC 2.1.1.19), no gene assigned.
- H(+) + NADH(2-) + (6R)-5,10-methylenetetrahydrofolate ⇌ 5-methyltetrahydrofolate(2-) + NAD(+) in the intracellular. 5-methyltetrahydrofolate:NAD+ oxidoreductase (EC 1.5.1.20), no gene assigned.
- (6R)-5,10-methylenetetrahydrofolate + NAD(+) ⇌ NADH(2-) + (6R)-5,10-methenyltetrahydrofolate in the intracellular. 5,10-methylenetetrahydrofolate:NAD+ oxidoreductase (EC 1.5.1.15, 1.5.1.5), encoded by HPG27_536 or MetaCyc_GC38_548_MONOMER.